One subsystem of Path2Models BMID000000142183, a genome-scale metabolic model of Vibrio parahaemolyticus BB22OP: 25 reactions and 18 genes.
The model assigns no subsystems; reactions are grouped by the KEGG pathway of their KEGG reaction, so a group may be only a fragment of its pathway. Arrows are two-way because the pipeline did not curate directions.

- H2O + 1,4-dihydroxy-2-naphthoyl-CoA(4-) ⇌ H(+) + 4-(2'-carboxyphenyl)-4-oxobutyryl-CoA in the intracellular. 4-(2-carboxyphenyl)-4-oxobutanoyl-CoA dehydratase (cyclizing) (EC 4.1.3.36), encoded by VPBB_0889.
- diphosphate(3-) + AMP + 4-(2'-carboxyphenyl)-4-oxobutyryl-CoA ⇌ CoA + 2-succinatobenzoate + ATP in the intracellular. O-Succinylbenzoate:CoA ligase (AMP-forming) (EC 6.2.1.26), encoded by VPBB_0891.
- 2-succinatobenzoate + H2O ⇌ (1R,6R)-2-(3-carboxylatopropanoyl)-6-hydroxycyclohexa-2,4-diene-1-carboxylate in the intracellular. (1R,6R)-6-hydroxy-2-succinylcyclohexa-2,4-diene-1-carboxylate hydrolyase (2-succinylbenzoate-forming) (EC 4.2.1.113), encoded by VPBB_0890.
- (1R,6R)-2-(3-carboxylatopropanoyl)-6-hydroxycyclohexa-2,4-diene-1-carboxylate + pyruvate ⇌ 2-succinyl-5-enolpyruvyl-6-hydroxy-3-cyclohexene-1-carboxylate in the intracellular. 2-succinyl-6-hydroxy-2,4-cyclohexadiene-1-carboxylate synthase (EC 4.2.99.20), encoded by VPBB_0888.
- H(+) + 2-oxoglutarate + isochorismate(2-) ⇌ CO(2) + 2-succinyl-5-enolpyruvyl-6-hydroxy-3-cyclohexene-1-carboxylate in the intracellular. 2-succinyl-5-enolpyruvyl-6-hydroxy-3-cyclohexene-1-carboxylate synthase (EC 2.2.1.9), encoded by VPBB_0887.
- H(+) + 4-Hydroxy-3-polyprenylbenzoate ⇌ CO(2) + 2-Polyprenylphenol in the intracellular. 4-hydroxy-3-polyprenylbenzoate carboxy-lyase (EC 4.1.1.-), encoded by VPBB_0325 or VPBB_2831.
- H2O + NADP(+) + 2-Polyprenyl-6-hydroxyphenol ⇌ H(+) + dioxygen + 2-Polyprenylphenol + NADPH in the intracellular. 2-polyprenylphenol,NADPH:oxygen oxidoreductase (6-hydroxylating), encoded by VPBB_0092.
- 3-(all-trans-octaprenyl)benzene-1,2-diol + H2O + NADP(+) ⇌ H(+) + 2-octaprenylphenol + dioxygen + NADPH in the intracellular. R04987 (EC 1.14.13.-), encoded by VPBB_0092.
- H(+) + 4-hydroxy-3-octaprenylbenzoate ⇌ CO(2) + 2-octaprenylphenol in the intracellular. 3-octaprenyl-4-hydroxybenzoate carboxy-lyase (EC 4.1.1.-), encoded by VPBB_0325 or VPBB_2831.
- CO(2) + homogentisate ⇌ 3-(4-hydroxyphenyl)pyruvate + dioxygen in the intracellular. 4-Hydroxyphenylpyruvate:oxygen oxidoreductase (hydroxylating,decarboxylating) (EC 1.13.11.27), encoded by VPBB_1271.
- 2-oxoglutarate + L-tyrosine zwitterion ⇌ 3-(4-hydroxyphenyl)pyruvate + L-glutamate in the intracellular. L-tyrosine:2-oxoglutarate aminotransferase (EC 2.6.1.1, 2.6.1.5, 2.6.1.57, 2.6.1.9), encoded by VPBB_1066 or VPBB_1741.
- H2O + 2-Polyprenyl-6-methoxy-1,4-benzoquinone ⇌ dioxygen + 2-Polyprenyl-6-methoxyphenol in the intracellular. R08773 (EC 1.14.13.-), encoded by VPBB_2408.
- 2-methoxy-6-(all-trans-octaprenyl)phenol + dioxygen + NADPH ⇌ 6-methoxy-2-octaprenyl-1,4-benzoquinone + H2O + NADP(+) in the intracellular. R04989 (EC 1.14.13.-), encoded by VPBB_2408.
- H(+) + S-adenosyl-L-homocysteine + 2-Octaprenyl-3-methyl-6-methoxy-1,4-benzoquinone ⇌ S-adenosyl-L-methionine + 6-methoxy-2-octaprenyl-1,4-benzoquinone in the intracellular. methyltransferase (EC 2.1.1.163, 2.1.1.201), encoded by VPBB_0090.
- H(+) + Phylloquinone + S-adenosyl-L-homocysteine ⇌ S-adenosyl-L-methionine + demethylphylloquinone in the intracellular. R06859 (EC 2.1.1.163), encoded by VPBB_0090.
- 1,4-dihydroxy-2-naphthoate + Phytyl diphosphate ⇌ diphosphate(3-) + CO(2) + demethylphylloquinone in the intracellular. R06858 (EC 2.5.1.-), encoded by VPBB_0262.
- 1,4-dihydroxy-2-naphthoate + all-trans-Octaprenyl diphosphate ⇌ diphosphate(3-) + CO(2) + 2-Demethylmenaquinone in the intracellular. all-trans-polyprenyl diphosphate:1,4-dihydroxy-2-naphthoate polyprenyltransferase (EC 2.5.1.74), encoded by VPBB_0262.
- H(+) + S-adenosyl-L-homocysteine + Menaquinone ⇌ S-adenosyl-L-methionine + 2-Demethylmenaquinone in the intracellular. S-adenosyl-L-methione:demethylmenaquinone methyltransferase (EC 2.1.1.163), encoded by VPBB_0090.
- S-adenosyl-L-homocysteine + 2-Polyprenyl-3-methyl-6-methoxy-1,4-benzoquinone ⇌ S-adenosyl-L-methionine + 2-Polyprenyl-6-methoxy-1,4-benzoquinone in the intracellular. R08774 (EC 2.1.1.201), encoded by VPBB_0090.
- H(+) + diphosphate(3-) + 4-Hydroxy-3-polyprenylbenzoate ⇌ 4-hydroxybenzoate + all-trans-Polyprenyl diphosphate in the intracellular. Polyisopentenylpyrolinate:4-hydroxybenzoate nonaprenyltransferase (EC 2.5.1.-, 2.5.1.39), encoded by VPBB_2786.
- 4-hydroxybenzoate + pyruvate ⇌ chorismate(2-) in the intracellular. chorismate pyruvate-lyase (4-hydroxybenzoate-forming) (EC 4.1.3.40), encoded by VPBB_2787.
- chorismate(2-) ⇌ isochorismate(2-) in the intracellular. chorismate hydroxymutase (EC 5.4.4.2, 5.4.99.6), encoded by VPBB_0886.
- 4-hydroxybenzoate + all-trans-Octaprenyl diphosphate ⇌ diphosphate(3-) + 4-hydroxy-3-octaprenylbenzoate in the intracellular. all-trans-octaprenyl-diphosphate:4-hydroxybenzoate 3-octaprenyltransferase (EC 2.5.1.-, 2.5.1.39), encoded by VPBB_2786.
- H2O + NADP(+) + 2-Polyprenyl-3-methyl-5-hydroxy-6-methoxy-1,4-benzoquinone ⇌ H(+) + dioxygen + NADPH + 2-Polyprenyl-3-methyl-6-methoxy-1,4-benzoquinone in the intracellular. R08775 (EC 1.14.13.-), encoded by VPBB_0705.
- H2O + NADP(+) + 5-hydroxy-6-methoxy-3-methyl-2-octaprenyl-1,4-benzoquinone ⇌ H(+) + dioxygen + NADPH + 2-Octaprenyl-3-methyl-6-methoxy-1,4-benzoquinone in the intracellular. 2-Octaprenyl-3-methyl-6-methoxy-1,4-benzoquinone ,NADPH2:oxygen oxidoreductase (EC 1.14.13.-), encoded by VPBB_0705.

Genes: VPBB_0888, VPBB_0889, VPBB_0891, VPBB_0890, VPBB_0887, VPBB_0092, VPBB_0325, VPBB_2831, VPBB_2787, VPBB_0886, VPBB_1271, VPBB_2786, VPBB_0090, VPBB_0262, VPBB_2408, VPBB_0705, VPBB_1066, VPBB_1741

Subsystem: Ubiquinone and other terpenoid-quinone biosynthesis